One subsystem of 490.6 (emmamglass/Bacterial_Pathogens_GENRE_Database), a genome-scale metabolic model of Neisseria sicca: 21 reactions and 17 genes.
The model file names no subsystems; reactions are grouped by the subsystem or pathway that their identifiers have in BiGG, VMH, KEGG or MetaCyc, so a group may be only a fragment of its pathway.
The model names genes by KEGG entries, such as lbi:LEPBI_I2554. These are probably homologs, not this organism's own genes.

- ps_BS + H+ <-> Phosphatidylethanolamine + CO2 in the cytosol. Phsophatidyl-L-serine carboxy-lyase (EC 4.1.1.65), encoded by lbi:LEPBI_I2554 or lwl:FHG68_12300 or lbj:LBJ_1632 or nsi:A6J88_08750.
- H2O + Phosphatidylethanolamine <-> 1,2-diacyl-sn-glycerol 3-phosphate + H+ + Aminoethanol in the cytosol. Phosphatidylethanolamine phosphatidohydrolase (EC 3.1.4.4), encoded by prb:X636_23710 or sur:STAUR_1157.
- Aminoethanol -> NH3 + Acetaldehyde in the cytosol. Ethanolamine Ammonia-Lyase (Acetaldehyde-Forming) (EC 4.3.1.7), encoded by csq:CSCA_1624.
- Lecithin + H2O <-> Choline + H+ + 1,2-diacyl-sn-glycerol 3-phosphate in the cytosol. Phosphatidylcholine phosphatidohydrolase (EC 3.1.4.4), encoded by prb:X636_23710 or sur:STAUR_1157.
- CTP + 1,2-diacyl-sn-glycerol 3-phosphate <-> CDP-diacylglycerol + PPi in the cytosol. CTP:phosphatidate cytidyltransferase (EC 2.7.7.41), encoded by nsi:A6J88_02665.
- CDP-diacylglycerol + Phosphatidylglycerol <-> Cardiolipin + CMP + H+ in the cytosol. Cdp-Diacylglycerol:Phosphatidylglycerol 3-Phosphatidyltransferase (EC 2.7.8.-), encoded by nsi:A6J88_12225.
- 2 Phosphatidylglycerol <-> Glycerol + Cardiolipin in the cytosol. cardiolipin synthase (EC 2.7.8.-), encoded by nsi:A6J88_12055 or xph:XppCFBP6546_13635 or poa:CW731_04880.
- H2O + Phosphatidylethanolamine <-> L-2-Lysophosphatidylethanolamine + Carboxylic acid + H+ in the cytosol. Phosphatidylethanolamine 2-acylhydrolase (EC 3.1.1.4), encoded by nsi:A6J88_01045.
- L-1-Lysophosphatidylethanolamine + H2O <-> Glycerophosphoethanolamine + Carboxylic acid + H+ in the cytosol. L-2-Lysophosphatidylethanolamine aldehydohydrolase (EC 3.1.1.5), encoded by aym:YM304_37040.
- L-2-Lysophosphatidylethanolamine + H2O <-> Carboxylic acid + H+ + Glycerophosphoethanolamine in the cytosol. 1-Acyl-sn-glycero-3-phosphoethanolamine aldehydohydrolase (EC 3.1.1.5), encoded by aym:YM304_37040.
- 2-Lysolecithin + H2O <-> Carboxylic acid + H+ + Glycerophosphocholine in the cytosol. 2-Lysophosphatidylcholine Acylhydrolase (EC 3.1.1.5), encoded by aym:YM304_37040.
- H2O + ps_BS <-> 2-Acyl-sn-glycero-3-phosphoserine + Carboxylic acid + H+ in the cytosol. Phosphatidylserine 1-acylhydrolase (EC 3.1.1.32), encoded by nsi:A6J88_01045.
- H2O + Phosphatidylethanolamine <-> Carboxylic acid + H+ + L-1-Lysophosphatidylethanolamine in the cytosol. Phosphatidylethanolamine 1-acylhydrolase (EC 3.1.1.32), encoded by nsi:A6J88_01045.
- L-1-Lysophosphatidylethanolamine + Acyl-[acyl-carrier protein] <-> Phosphatidylethanolamine + ACP in the cytosol. 2-Acyl-sn-glycero-3-phosphoethanolamine O-acyltransferase (EC 2.3.1.40), encoded by nst:Nstercoris_01073.
- 3-Lysolecithin + H2O <-> Glycerophosphocholine + H+ + Fatty acid in the cytosol. 2-Acyl-sn-glycero-3-phosphocholine acylhydrolase (EC 3.1.1.5), encoded by aym:YM304_37040.
- H2O + Lecithin <-> H+ + 2-Lysolecithin + Fatty acid in the cytosol. Phosphatidylcholine 2-acylhydrolase (EC 3.1.1.4), encoded by nsi:A6J88_01045.
- H2O + Lecithin <-> H+ + 3-Lysolecithin + Fatty acid in the cytosol. Phosphatidylcholine 1-acylhydrolase (EC 3.1.1.32), encoded by nsi:A6J88_01045.
- Glycerol-3-phosphate + NAD <-> NADH + H+ + Glycerone-phosphate in the cytosol. 1.1.1.8-RXN (EC 1.1.1.94), encoded by nsi:A6J88_05200.
- NADP + Glycerol-3-phosphate <-> NADPH + H+ + Glycerone-phosphate in the cytosol. Glycerol-3-Phosphate Dehydrogenase (Nad(P)+)-(Nadp) (EC 1.1.1.94), encoded by nsi:A6J88_05200.
- Phosphatidylglycerophosphate + H2O <-> Phosphate + Phosphatidylglycerol in the cytosol. Phosphatidylglycerophosphate phosphohydrolase (EC 3.1.3.27), encoded by nsi:A6J88_06345.
- A + (2S)-2,3-bis{[(3R,7R,11R)-3,7,11,15-tetramethylhexadecyl]oxy}propyl phosphate <-> 2,3-Bis-O-(geranylgeranyl)glycerol 1-phosphate + AH2 in the cytosol. 2,3-bis-(O-phytanyl)-sn-glycerol 1-phosphate:acceptor oxidoreductase (EC 1.3.99.34), no gene assigned.

Genes: nsi:A6J88_12055, xph:XppCFBP6546_13635, poa:CW731_04880, lbi:LEPBI_I2554, lwl:FHG68_12300, lbj:LBJ_1632, nsi:A6J88_08750, prb:X636_23710, sur:STAUR_1157, nsi:A6J88_05200, nsi:A6J88_02665, aym:YM304_37040, nsi:A6J88_06345, csq:CSCA_1624, nsi:A6J88_01045, nst:Nstercoris_01073, nsi:A6J88_12225

Subsystem: Glycerophospholipid metabolism